anteiso-branched-chain fatty acid biosynthesis in an organism or community that the file does not name
Subsystem of akk_GCF_026072915.1 (Zhangjyfree/fast-mic-manuscript), a genome-scale metabolic model of an organism or community that the file does not name. It holds 90 reactions and 10 genes.

1. L-Leucine:2-oxoglutarate aminotransferase (rxn00806_c0), EC 2.6.1.42
   2-Oxoglutarate + L-Leucine ⇌ L-Glutamate + 4MOP  (cytosol)
   KEGG R01090; MetaNetX MNXR96229

2. L-Valine:2-oxoglutarate aminotransferase (rxn00903_c0), EC 2.6.1.42
   2-Oxoglutarate + L-Valine ⇌ L-Glutamate + 3-Methyl-2-oxobutanoate  (cytosol)
   KEGG R01214; MetaNetX MNXR96230

3. L-Isoleucine:2-oxoglutarate aminotransferase (rxn01575_c0), EC 2.6.1.42
   2-Oxoglutarate + L-Isoleucine ⇌ L-Glutamate + 3MOP  (cytosol)
   KEGG R02199; MetaNetX MNXR96228

4. (S)-3-methyl-2-oxopentanoate:NAD+ 2-oxidoreductase (CoA-methylbutanoylating) (rxn02269_c0), EC 1.2.1.25
   NAD + CoA + 3MOP → CO2 + NADH + 2-Methylbutyryl-CoA  (cytosol)
   Genes: NZ_AP025943_1_908
   MetaNetX MNXR102174

5. 3-methyl-2-oxobutanoate:NAD+ oxidoreductase (CoA-mehtylpropanoylating) (rxn00899_c0), EC 1.2.1.25
   NAD + CoA + 3-Methyl-2-oxobutanoate → CO2 + NADH + Isobutyryl-CoA  (cytosol)
   Genes: NZ_AP025943_1_908
   KEGG R01210; MetaNetX MNXR102173

6. 4-methyl-2-oxopentanoate:NAD+ oxidoreductase (CoA-mehtylpropanoylating) (rxn01207_c0), EC 1.2.1.25
   NAD + CoA + 4MOP → CO2 + NADH + Isovaleryl-CoA  (cytosol)
   Genes: NZ_AP025943_1_908
   KEGG R01651; MetaNetX MNXR102172

7. Dodecanoyl-[acyl-carrier protein]:malonyl-CoA C-acyltransferase(decarboxylating, oxoacyl- and enoyl-reducing) (rxn05324_c0), EC 2.3.1.85, 2.3.1.86
   H+ + NADH + (2E)-Dodecenoyl-[acp] → NAD + Dodecanoyl-ACP  (cytosol)
   Genes: NZ_AP025943_1_251 or NZ_AP025943_1_750 or NZ_AP025943_1_99
   KEGG R04724; MetaNetX MNXR109080

8. dodecanoyl-[acyl-carrier-protein]:malonyl-[acyl-carrier-protein] C-acyltransferase (decarboxylating) (rxn05345_c0), EC 2.3.1.179, 2.3.1.41
   H+ + Dodecanoyl-ACP + Malonyl-acyl-carrierprotein- → CO2 + 3-oxotetradecanoyl-acp + ACP  (cytosol)
   Genes: NZ_AP025943_1_251 or NZ_AP025943_1_421 or NZ_AP025943_1_750
   KEGG R04726; MetaNetX MNXR109082

9. (3R)-3-Hydroxytetradecanoyl-[acyl-carrier-protein]:NADP+ oxidoreductase (rxn05342_c0), EC 2.3.1.85, 2.3.1.86
   NADP + HMA ⇌ H+ + NADPH + 3-oxotetradecanoyl-acp  (cytosol)
   Genes: NZ_AP025943_1_1175 or NZ_AP025943_1_251 or NZ_AP025943_1_750
   KEGG R04566; MetaNetX MNXR94944

10. Dodecanoyl-[acyl-carrier-protein] hydrolase (rxn06556_c0), EC 3.1.2.21
   H2O + Dodecanoyl-ACP → H+ + ACP + ddca  (cytosol)
   Genes: NZ_AP025943_1_1271 or NZ_AP025943_1_640 or NZ_AP025943_1_922
   KEGG R04014; MetaNetX MNXR108591

11. (3R)-3-Hydroxybutanoyl-[acyl-carrier-protein] hydro-lyase (rxn05329_c0), EC 4.2.1.59
   (R)-3-Hydroxybutanoyl-[acyl-carrier protein] → H2O + But-2-enoyl-[acyl-carrier protein]  (cytosol)
   Genes: NZ_AP025943_1_2299
   KEGG R04428; MetaNetX MNXR94886

12. Butyryl-[acyl-carrier protein]:malonyl-CoA C-acyltransferase(decarboxylating, oxoacyl- and enoyl-reducing) (rxn05322_c0), EC 2.3.1.85, 2.3.1.86
   H+ + NADH + But-2-enoyl-[acyl-carrier protein] → NAD + Butyryl-ACP  (cytosol)
   Genes: NZ_AP025943_1_251 or NZ_AP025943_1_750 or NZ_AP025943_1_99
   KEGG R04429; MetaNetX MNXR108883

13. butyryl-[acyl-carrier protein]:malonyl-[acyl-carrier-protein] C-acyltransferase (decarboxylating) (rxn05346_c0), EC 2.3.1.179, 2.3.1.41
   H+ + Butyryl-ACP + Malonyl-acyl-carrierprotein- → CO2 + 3-Oxohexanoyl-[acp] + ACP  (cytosol)
   Genes: NZ_AP025943_1_251 or NZ_AP025943_1_421 or NZ_AP025943_1_750
   KEGG R04952; MetaNetX MNXR109245

14. (3R)-3-Hydroxyhexanoyl-[acyl-carrier-protein]:NADP+ oxidoreductase (rxn05337_c0), EC 2.3.1.85, 2.3.1.86
   NADP + D-3-Hydroxyhexanoyl-[acp] ⇌ H+ + NADPH + 3-Oxohexanoyl-[acp]  (cytosol)
   Genes: NZ_AP025943_1_1175 or NZ_AP025943_1_251 or NZ_AP025943_1_750
   KEGG R04953; MetaNetX MNXR94952

15. Butyryl-[acyl-carrier protein]:malonyl-CoA C-acyltransferase(decarboxylating, oxoacyl- and enoyl-reducing and thioester-hydrolysing) (rxn05353_c0), EC 1.3.1.10, 1.3.1.104, 1.3.1.39
   H+ + NADPH + But-2-enoyl-[acyl-carrier protein] → NADP + Butyryl-ACP  (cytosol)
   Genes: NZ_AP025943_1_99
   KEGG R04430; MetaNetX MNXR108884

16. 3-hydroxyacyl-[acyl-carrier-protein] dehydratase (n-C4:0) (rxn07981_c0), EC 4.2.1.59
   (R)-3-Hydroxyacyl-[acyl-carrier protein] ⇌ H2O + But-2-enoyl-[acyl-carrier protein]  (cytosol)
   Genes: NZ_AP025943_1_2299

17. (3R)-3-Hydroxybutanoyl-[acyl-carrier-protein] hydro-lyase (rxn05330_c0), EC 2.3.1.85, 2.3.1.86
   D-3-Hydroxyhexanoyl-[acp] ⇌ H2O + (2E)-Hexenoyl-[acp]  (cytosol)
   Genes: NZ_AP025943_1_2299 or NZ_AP025943_1_251 or NZ_AP025943_1_750
   KEGG R04954; MetaNetX MNXR94887

18. Hexanoyl-[acyl-carrier protein]:malonyl-CoA C-acyltransferase(decarboxylating, oxoacyl- and enoyl-reducing) (rxn05326_c0), EC 2.3.1.85, 2.3.1.86
   H+ + NADH + (2E)-Hexenoyl-[acp] → NAD + Hexanoyl-ACP  (cytosol)
   Genes: NZ_AP025943_1_251 or NZ_AP025943_1_750 or NZ_AP025943_1_99
   KEGG R04955; MetaNetX MNXR109246

19. hexanoyl-[acyl-carrier protein]:malonyl-[acyl-carrier-protein] C-acyltransferase (decarboxylating) (rxn05350_c0), EC 2.3.1.179, 2.3.1.41
   H+ + Hexanoyl-ACP + Malonyl-acyl-carrierprotein- → CO2 + 3-oxooctanoyl-acp + ACP  (cytosol)
   Genes: NZ_AP025943_1_251 or NZ_AP025943_1_421 or NZ_AP025943_1_750
   KEGG R04957; MetaNetX MNXR109248

20. (3R)-3-Hydroxyoctanoyl-[acyl-carrier-protein]:NADP+ oxidoreductase (rxn05341_c0), EC 2.3.1.85, 2.3.1.86
   NADP + (R)-3-Hydroxyoctanoyl-[acyl-carrier protein] ⇌ H+ + NADPH + 3-oxooctanoyl-acp  (cytosol)
   Genes: NZ_AP025943_1_1175 or NZ_AP025943_1_251 or NZ_AP025943_1_750
   KEGG R04536; MetaNetX MNXR94953

21. Hexanoyl-[acyl-carrier protein]:oxoacyl- and enoyl-reducing and thioester-hydrolysing) (rxn05357_c0), EC 2.3.1.85, 2.3.1.86
   H+ + NADPH + (2E)-Hexenoyl-[acp] → NADP + Hexanoyl-ACP  (cytosol)
   Genes: NZ_AP025943_1_251 or NZ_AP025943_1_750 or NZ_AP025943_1_99
   KEGG R04956; MetaNetX MNXR109247

22. (3R)-3-Hydroxypalmitoyl-[acyl-carrier-protein] hydro-lyase (rxn05332_c0), EC 2.3.1.85, 2.3.1.86
   R-3-hydroxypalmitoyl-acyl-carrierprotein- ⇌ H2O + (2E)-Hexadecenoyl-[acp]  (cytosol)
   Genes: NZ_AP025943_1_2299 or NZ_AP025943_1_251 or NZ_AP025943_1_750
   KEGG R04544; MetaNetX MNXR94881

23. Hexadecanoyl-[acyl-carrier protein]:malonyl-CoA C-acyltransferase(decarboxylating, oxoacyl- and enoyl-reducing) (rxn05328_c0), EC 2.3.1.85, 2.3.1.86
   H+ + NADH + (2E)-Hexadecenoyl-[acp] → NAD + hexadecanoyl-acp  (cytosol)
   Genes: NZ_AP025943_1_251 or NZ_AP025943_1_750 or NZ_AP025943_1_99
   KEGG R04969; MetaNetX MNXR109258

24. Hexadecanoyl-[acyl-carrier protein:malonyl-CoA C-acyltransferase(decarboxylating, oxoacyl- and enoyl-reducing and thioester-hydrolysing) (rxn05354_c0), EC 2.3.1.85, 2.3.1.86
   H+ + NADPH + (2E)-Hexadecenoyl-[acp] → NADP + hexadecanoyl-acp  (cytosol)
   Genes: NZ_AP025943_1_251 or NZ_AP025943_1_750 or NZ_AP025943_1_99
   KEGG R04970; MetaNetX MNXR109259

25. trans hexadecenoyl-[acp] reductase (rxn08392_c0), EC 1.3.1.9
   H+ + NADH + (2E)-Hexadecenoyl-[acp] → NAD + Palmitoyl-ACP  (cytosol)
   Genes: NZ_AP025943_1_99

26. trans hexadecenoyl-[acp] reductase (NADPH, B-specific) (rxn08393_c0), EC 1.3.1.10, 1.3.1.104, 1.3.1.39
   H+ + NADPH + (2E)-Hexadecenoyl-[acp] ⇌ NADP + Palmitoyl-ACP  (cytosol)
   Genes: NZ_AP025943_1_99

27. (3R)-3-Hydroxybutanoyl-[acyl-carrier-protein] hydro-lyase (rxn05334_c0), EC 2.3.1.85, 2.3.1.86
   (R)-3-Hydroxyoctanoyl-[acyl-carrier protein] → H2O + (2E)-Octenoyl-[acp]  (cytosol)
   Genes: NZ_AP025943_1_2299 or NZ_AP025943_1_251 or NZ_AP025943_1_750
   KEGG R04537; MetaNetX MNXR94888

28. Octanoyl-[acyl-carrier protein]:malonyl-CoA C-acyltransferase(decarboxylating, oxoacyl- and enoyl-reducing) (rxn05325_c0), EC 2.3.1.85, 2.3.1.86
   H+ + NADH + (2E)-Octenoyl-[acp] → NAD + Octanoyl-ACP  (cytosol)
   Genes: NZ_AP025943_1_251 or NZ_AP025943_1_750 or NZ_AP025943_1_99
   KEGG R04958; MetaNetX MNXR109249

29. Octanoyl-[acyl-carrier protein]:malonyl-[acyl-carrier-protein] C-acyltransferase (decarboxylating) (rxn05343_c0), EC 2.3.1.179, 2.3.1.41
   H+ + Octanoyl-ACP + Malonyl-acyl-carrierprotein- → CO2 + 3-oxodecanoyl-acp + ACP  (cytosol)
   Genes: NZ_AP025943_1_251 or NZ_AP025943_1_421 or NZ_AP025943_1_750
   KEGG R04960; MetaNetX MNXR109251

30. (3R)-3-Hydroxydecanoyl-[acyl-carrier-protein]:NADP+ oxidoreductase (rxn05338_c0), EC 2.3.1.85, 2.3.1.86
   H+ + NADPH + 3-oxodecanoyl-acp → NADP + (R)-3-Hydroxydecanoyl-[acyl-carrier protein]  (cytosol)
   Genes: NZ_AP025943_1_1175 or NZ_AP025943_1_251 or NZ_AP025943_1_750
   KEGG R04534; MetaNetX MNXR94941

31. (3R)-3-Hydroxybutanoyl-[acyl-carrier-protein] hydro-lyase (rxn05333_c0), EC 2.3.1.85, 2.3.1.86
   (R)-3-Hydroxydecanoyl-[acyl-carrier protein] ⇌ H2O + (2E)-Decenoyl-[acp]  (cytosol)
   Genes: NZ_AP025943_1_2299 or NZ_AP025943_1_251 or NZ_AP025943_1_750
   KEGG R04535; MetaNetX MNXR94876

32. Decanoyl-[acyl-carrier protein]:malonyl-CoA C-acyltransferase(decarboxylating, oxoacyl- and enoyl-reducing) (rxn05327_c0), EC 2.3.1.85, 2.3.1.86
   H+ + NADH + (2E)-Decenoyl-[acp] → NAD + Decanoyl-ACP  (cytosol)
   Genes: NZ_AP025943_1_251 or NZ_AP025943_1_750 or NZ_AP025943_1_99
   KEGG R04961; MetaNetX MNXR109252

33. Decanoyl-[acyl-carrier protein]:malonyl-[acyl-carrier-protein] C-acyltransferase (decarboxylating) (rxn05348_c0), EC 2.3.1.179, 2.3.1.41
   H+ + Decanoyl-ACP + Malonyl-acyl-carrierprotein- → CO2 + 3-oxododecanoyl-acp + ACP  (cytosol)
   Genes: NZ_AP025943_1_251 or NZ_AP025943_1_421 or NZ_AP025943_1_750
   KEGG R04963; MetaNetX MNXR109254

34. (3R)-3-Hydroxydodecanoyl-[acyl-carrier-protein]:NADP+ oxidoreductase (rxn05340_c0), EC 2.3.1.85, 2.3.1.86
   NADP + D-3-Hydroxydodecanoyl-[acp] ⇌ H+ + NADPH + 3-oxododecanoyl-acp  (cytosol)
   Genes: NZ_AP025943_1_1175 or NZ_AP025943_1_251 or NZ_AP025943_1_750
   KEGG R04964; MetaNetX MNXR94942

35. fatty-acyl-ACP hydrolase (rxn08433_c0), EC 3.1.2.14
   H2O + Decanoyl-ACP → H+ + ACP + Decanoate  (cytosol)
   KEGG R08158; MetaNetX MNXR111735

36. Decanoyl-[acyl-carrier protein]:malonyl-CoA C-acyltransferase(decarboxylating, oxoacyl- and enoyl-reducing and thioester-hydrolysing) (rxn05356_c0), EC 2.3.1.85, 2.3.1.86
   H+ + NADPH + (2E)-Decenoyl-[acp] → NADP + Decanoyl-ACP  (cytosol)
   Genes: NZ_AP025943_1_251 or NZ_AP025943_1_750 or NZ_AP025943_1_99
   KEGG R04962; MetaNetX MNXR109253

37. fatty-acyl-ACP hydrolase (rxn08438_c0), EC 3.1.2.14
   H2O + Octanoyl-ACP → H+ + ACP + octanoate  (cytosol)
   KEGG R08157; MetaNetX MNXR111734

38. Octanoyl-[acyl-carrier protein]:malonyl-CoA C-acyltransferase(decarboxylating, oxoacyl- and enoyl-reducing and thioester-hydrolysing) (rxn05352_c0), EC 2.3.1.85, 2.3.1.86
   H+ + NADPH + (2E)-Octenoyl-[acp] → NADP + Octanoyl-ACP  (cytosol)
   Genes: NZ_AP025943_1_251 or NZ_AP025943_1_750 or NZ_AP025943_1_99
   KEGG R04959; MetaNetX MNXR109250

39. (3R)-3-Hydroxypalmitoyl-[acyl-carrier-protein] hydro-lyase (rxn05335_c0), EC 2.3.1.85, 2.3.1.86
   HMA ⇌ H2O + (2E)-Tetradecenoyl-[acp]  (cytosol)
   Genes: NZ_AP025943_1_2299 or NZ_AP025943_1_251 or NZ_AP025943_1_750
   KEGG R04568; MetaNetX MNXR94879

40. Tetradecanoyl-[acyl-carrier protein]:malonyl-CoA C-acyltransferase(decarboxylating, oxoacyl- and enoyl-reducing) (rxn05323_c0), EC 2.3.1.85, 2.3.1.86
   H+ + NADH + (2E)-Tetradecenoyl-[acp] → NAD + Myristoyl-ACP  (cytosol)
   Genes: NZ_AP025943_1_251 or NZ_AP025943_1_750 or NZ_AP025943_1_99
   KEGG R04966; MetaNetX MNXR109255

41. Tetradecanoyl-[acyl-carrier protein]:malonyl-[acyl-carrier-protein] C-acyltransferase (decarboxylating) (rxn05344_c0), EC 2.3.1.179, 2.3.1.41
   H+ + Myristoyl-ACP + Malonyl-acyl-carrierprotein- → CO2 + 3-oxohexadecanoyl-acp + ACP  (cytosol)
   Genes: NZ_AP025943_1_251 or NZ_AP025943_1_421 or NZ_AP025943_1_750
   KEGG R04968; MetaNetX MNXR109257

42. (3R)-3-Hydroxypalmitoyl-[acyl-carrier-protein]:NADP+ oxidoreductase (rxn05336_c0), EC 2.3.1.85, 2.3.1.86
   NADP + R-3-hydroxypalmitoyl-acyl-carrierprotein- ⇌ H+ + NADPH + 3-oxohexadecanoyl-acp  (cytosol)
   Genes: NZ_AP025943_1_1175 or NZ_AP025943_1_251 or NZ_AP025943_1_750
   KEGG R04543; MetaNetX MNXR94946

43. fatty-acyl-ACP hydrolase (rxn08434_c0), EC 3.1.2.14
   H2O + Myristoyl-ACP → H+ + ACP + Myristic acid  (cytosol)
   KEGG R08159; MetaNetX MNXR111736

44. Tetradecanoyl-[acyl-carrier protein]:malonyl-CoA C-acyltransferase(decarboxylating, oxoacyl- and enoyl-reducing and thioester-hydrolysing) (rxn05351_c0), EC 2.3.1.85, 2.3.1.86
   H+ + NADPH + (2E)-Tetradecenoyl-[acp] → NADP + Myristoyl-ACP  (cytosol)
   Genes: NZ_AP025943_1_251 or NZ_AP025943_1_750 or NZ_AP025943_1_99
   KEGG R04967; MetaNetX MNXR109256

45. (3R)-3-Hydroxybutanoyl-[acyl-carrier protein]:NADP+ oxidoreductase (rxn05339_c0), EC 2.3.1.85, 2.3.1.86
   NADP + (R)-3-Hydroxybutanoyl-[acyl-carrier protein] ⇌ H+ + NADPH + Acetoacetyl-ACP  (cytosol)
   Genes: NZ_AP025943_1_1175 or NZ_AP025943_1_251 or NZ_AP025943_1_750
   KEGG R04533; MetaNetX MNXR94951

46. Acyl-[acyl-carrier-protein]:malonyl-[acyl-carrier-protein] C-acyltransferase (decarboxylating) (rxn05347_c0), EC 2.3.1.179, 2.3.1.41
   H+ + Malonyl-acyl-carrierprotein- + Acetyl-ACP → CO2 + Acetoacetyl-ACP + ACP  (cytosol)
   Genes: NZ_AP025943_1_251 or NZ_AP025943_1_421 or NZ_AP025943_1_750
   KEGG R04355; MetaNetX MNXR100912

47. Dodecanoyl-[acyl-carrier protein]: malonyl-CoA C-acyltransferase(decarboxylating, oxoacyl- and enoyl-reducing and thioester-hydrolysing) (rxn05355_c0), EC 2.3.1.85, 2.3.1.86
   H+ + NADPH + (2E)-Dodecenoyl-[acp] → NADP + Dodecanoyl-ACP  (cytosol)
   Genes: NZ_AP025943_1_251 or NZ_AP025943_1_750 or NZ_AP025943_1_99
   KEGG R04725; MetaNetX MNXR109081

48. 4-methyl-3-oxo-hexanoyl-ACP:NADP+ oxidoreductase (rxn05360_c0), EC 1.1.1.100
   H+ + NADPH + 4-methyl-3-oxo-hexanoyl-ACP ⇌ NADP + 4-methyl-3-hydroxy-hexanoyl-ACP  (cytosol)
   Genes: NZ_AP025943_1_1175

49. 6-methyl-3-oxo-octanoyl-ACP:NADP+ oxidoreductase (rxn05364_c0), EC 1.1.1.100
   H+ + NADPH + 6-methyl-3-oxo-octanoyl-ACP ⇌ NADP + 6-methyl-3-hydroxy-octanoyl-ACP  (cytosol)
   Genes: NZ_AP025943_1_1175

50. 8-methyl-3-oxo-decanoyl-ACP:NADP+ oxidoreductase (rxn05368_c0), EC 1.1.1.100
   H+ + NADPH + 8-methyl-3-oxo-decanoyl-ACP ⇌ NADP + 8-methyl-3-hydroxy-decanoyl-ACP  (cytosol)
   Genes: NZ_AP025943_1_1175

51. 10-methyl-3-oxo-dodecanoyl-ACP:NADP+ oxidoreductase (rxn05372_c0), EC 1.1.1.100
   H+ + NADPH + 10-methyl-3-oxo-dodecanoyl-ACP ⇌ NADP + 10-methyl-3-hydroxy-dodecanoyl-ACP  (cytosol)
   Genes: NZ_AP025943_1_1175

52. 12-methyl-3-oxo-tetra-decanoyl-ACP:NADP+ oxidoreductase (rxn05376_c0), EC 1.1.1.100
   H+ + NADPH + 12-methyl-3-oxo-tetra-decanoyl-ACP ⇌ NADP + 12-methyl-3-hydroxy-tetra-decanoyl-ACP  (cytosol)
   Genes: NZ_AP025943_1_1175

53. 14-methyl-3-oxo-hexa-decanoyl-ACP:NADP+ oxidoreductase (rxn05380_c0), EC 1.1.1.100
   H+ + NADPH + 14-methyl-3-oxo-hexa-decanoyl-ACP ⇌ NADP + 14-methyl-3-hydroxy-hexa-decanoyl-ACP  (cytosol)
   Genes: NZ_AP025943_1_1175

54. 5-methyl-3-oxo-hexanoyl-ACP:NADP+ oxidoreductase (rxn05385_c0), EC 1.1.1.100
   H+ + NADPH + 5-methyl-3-oxo-hexanoyl-ACP ⇌ NADP + 5-methyl-3-hydroxy-hexanoyl-ACP  (cytosol)
   Genes: NZ_AP025943_1_1175

55. 7-methyl-3-oxo-octanoyl-ACP:NADP+ oxidoreductase (rxn05389_c0), EC 1.1.1.100
   H+ + NADPH + 7-methyl-3-oxo-octanoyl-ACP ⇌ NADP + 7-methyl-3-hydroxy-octanoyl-ACP  (cytosol)
   Genes: NZ_AP025943_1_1175

56. 9-methyl-3-oxo-decanoyl-ACP:NADP+ oxidoreductase (rxn05393_c0), EC 1.1.1.100
   H+ + NADPH + 9-methyl-3-oxo-decanoyl-ACP ⇌ NADP + 9-methyl-3-hydroxy-decanoyl-ACP  (cytosol)
   Genes: NZ_AP025943_1_1175

57. 11-methyl-3-oxo-dodecanoyl-ACP:NADP+ oxidoreductase (rxn05397_c0), EC 1.1.1.100
   H+ + NADPH + 11-methyl-3-oxo-dodecanoyl-ACP ⇌ NADP + 11-methyl-3-hydroxy-dodecanoyl-ACP  (cytosol)
   Genes: NZ_AP025943_1_1175

58. 13-methyl-3-oxo-tetra-decanoyl-ACP:NADP+ oxidoreductase (rxn05401_c0), EC 1.1.1.100
   H+ + NADPH + 13-methyl-3-oxo-tetra-decanoyl-ACP ⇌ NADP + 13-methyl-3-hydroxy-tetra-decanoyl-ACP  (cytosol)
   Genes: NZ_AP025943_1_1175

59. 15-methyl-3-oxo-hexa-decanoyl-ACP:NADP+ oxidoreductase (rxn05405_c0), EC 1.1.1.100
   H+ + NADPH + 15-methyl-3-oxo-hexa-decanoyl-ACP ⇌ NADP + 15-methyl-3-hydroxy-hexa-decanoyl-ACP  (cytosol)
   Genes: NZ_AP025943_1_1175

60. 4-methyl-3-oxo-pentanoyl-ACP:NADP+ oxidoreductase (rxn05410_c0), EC 1.1.1.100
   H+ + NADPH + 4-methyl-3-oxo-pentanoyl-ACP ⇌ NADP + 4-methyl-3-hydroxy-pentanoyl-ACP  (cytosol)
   Genes: NZ_AP025943_1_1175

61. 6-methyl-3-oxo-heptanoyl-ACP:NADP+ oxidoreductase (rxn05414_c0), EC 1.1.1.100
   H+ + NADPH + 6-methyl-3-oxo-heptanoyl-ACP ⇌ NADP + 6-methyl-3-hydroxy-heptanoyl-ACP  (cytosol)
   Genes: NZ_AP025943_1_1175

62. 8-methyl-3-oxo-nonanoyl-ACP:NADP+ oxidoreductase (rxn05418_c0), EC 1.1.1.100
   H+ + NADPH + 8-methyl-3-oxo-nonanoyl-ACP ⇌ NADP + 8-methyl-3-hydroxy-nonanoyl-ACP  (cytosol)
   Genes: NZ_AP025943_1_1175

63. 10-methyl-3-oxo-undecanoyl-ACP:NADP+ oxidoreductase (rxn05422_c0), EC 1.1.1.100
   H+ + NADPH + 10-methyl-3-oxo-undecanoyl-ACP ⇌ NADP + 10-methyl-3-hydroxy-undecanoyl-ACP  (cytosol)
   Genes: NZ_AP025943_1_1175

64. 12-methyl-3-oxo-tridecanoyl-ACP:NADP+ oxidoreductase (rxn05426_c0), EC 1.1.1.100
   H+ + NADPH + 12-methyl-3-oxo-tridecanoyl-ACP ⇌ NADP + 12-methyl-3-hydroxy-tridecanoyl-ACP  (cytosol)
   Genes: NZ_AP025943_1_1175

65. 14-methyl-3-oxo-pentadecanoyl-ACP:NADP+ oxidoreductase (rxn05430_c0), EC 1.1.1.100
   H+ + NADPH + 14-methyl-3-oxo-pentadecanoyl-ACP ⇌ NADP + 14-methyl-3-hydroxy-pentadecanoyl-ACP  (cytosol)
   Genes: NZ_AP025943_1_1175

66. 3-Hydroxyoctodecanoyl-ACP:NADP+ oxidoreductase (rxn05461_c0), EC 1.1.1.100
   H+ + NADPH + 3-Oxooctodecanoyl-ACP ⇌ NADP + 3-Hydroxyoctodecanoyl-ACP  (cytosol)
   Genes: NZ_AP025943_1_1175

67. acyl-[acyl-carrier-protein]:NAD+ oxidoreductase (rxn05994_c0), EC 1.3.1.9
   H+ + NADH + trans-2,3-Dehydroacyl-[acyl-carrier protein] → NAD + Acyl-[acyl-carrier protein]  (cytosol)
   Genes: NZ_AP025943_1_99
   KEGG R01403; MetaNetX MNXR106970

68. Acyl-[acyl-carrier protein]:NADP+ oxidoreductase (A-specific) (rxn05995_c0), EC 1.3.1.10, 1.3.1.104, 1.3.1.39
   H+ + NADPH + trans-2,3-Dehydroacyl-[acyl-carrier protein] → NADP + Acyl-[acyl-carrier protein]  (cytosol)
   Genes: NZ_AP025943_1_99
   KEGG R01404; MetaNetX MNXR106971

69. (3R)-3-Hydroxypalmitoyl-[acyl-carrier protein] hydro-lyase (rxn06698_c0), EC 4.2.1.59
   R-3-hydroxypalmitoyl-acyl-carrierprotein- ⇌ H2O + 2-Hexadecenoyl-[acyl-carrier protein]  (cytosol)
   Genes: NZ_AP025943_1_2299

70. rxn07579 (rxn07579_c0), EC 1.3.1.9
   H+ + NADH + (2E)-Octadecenoyl-[acp] → NAD + Stearoyl-[acyl-carrier protein]  (cytosol)
   Genes: NZ_AP025943_1_99
   KEGG R07765; MetaNetX MNXR111353

71. RXN-9548 (rxn34724_c0), EC 3.1.2.14
   H2O + Stearoyl-[acyl-carrier protein] → H+ + ACP + ocdca  (cytosol)

72. 3-oxoacyl-[acyl-carrier-protein] reductase (n-C12:1) (rxn07987_c0), EC 1.1.1.100
   H+ + NADPH + 3-oxo-cis-dodec-5-enoyl-[acyl-carrier protein] ⇌ NADP + (R)-3-hydroxy-cis-dodec-5-enoyl-[acyl-carrier protein]  (cytosol)
   Genes: NZ_AP025943_1_1175

73. 3-hydroxyacyl-[acyl-carrier-protein] dehydratase (n-C12:1) (rxn07976_c0), EC 4.2.1.59
   (R)-3-hydroxy-cis-dodec-5-enoyl-[acyl-carrier protein] → H2O + trans-3-cis-5-dodecenoyl-[acyl-carrier protein]  (cytosol)
   Genes: NZ_AP025943_1_2299

74. enoyl-[acyl-carrier-protein] reductase (NADH) (n-C12:1) (rxn08386_c0), EC 1.3.1.9
   H+ + NADH + trans-3-cis-5-dodecenoyl-[acyl-carrier protein] ⇌ NAD + cis-dodec-5-enoyl-[acyl-carrier protein]  (cytosol)
   Genes: NZ_AP025943_1_99

75. enoyl-[acyl-carrier-protein] reductase (NADPH) (n-C12:1) (rxn08387_c0), EC 1.3.1.10, 1.3.1.104, 1.3.1.39
   H+ + NADPH + trans-3-cis-5-dodecenoyl-[acyl-carrier protein] ⇌ NADP + cis-dodec-5-enoyl-[acyl-carrier protein]  (cytosol)
   Genes: NZ_AP025943_1_99

76. 3-oxoacyl-[acyl-carrier-protein] reductase (n-C14:1) (rxn07989_c0), EC 1.1.1.100
   H+ + NADPH + 3-oxo-cis-myristol-7-eoyl-[acyl-carrier protein] ⇌ NADP + (R)-3-hydroxy-cis-myristol-7-eoyl-[acyl-carrier protein]  (cytosol)
   Genes: NZ_AP025943_1_1175

77. 3-hydroxyacyl-[acyl-carrier-protein] dehydratase (n-C14:1) (rxn07977_c0), EC 4.2.1.59
   (R)-3-hydroxy-cis-myristol-7-eoyl-[acyl-carrier protein] → H2O + trans-3-cis-7-myristoleoyl-[acyl-carrier protein]  (cytosol)
   Genes: NZ_AP025943_1_2299

78. enoyl-[acyl-carrier-protein] reductase (NADH) (n-C14:1) (rxn08390_c0), EC 1.3.1.9
   H+ + NADH + trans-3-cis-7-myristoleoyl-[acyl-carrier protein] ⇌ NAD + Tetradecenoyl-ACP  (cytosol)
   Genes: NZ_AP025943_1_99

79. enoyl-[acyl-carrier-protein] reductase (NADPH) (n-C14:1) (rxn08391_c0), EC 1.3.1.10, 1.3.1.104, 1.3.1.39
   H+ + NADPH + trans-3-cis-7-myristoleoyl-[acyl-carrier protein] ⇌ NADP + Tetradecenoyl-ACP  (cytosol)
   Genes: NZ_AP025943_1_99

80. 3-oxoacyl-[acyl-carrier-protein] reductase (n-C16:1) (rxn07991_c0), EC 1.1.1.100
   H+ + NADPH + 3-oxo-cis-palm-9-eoyl-[acyl-carrier protein] ⇌ NADP + (R)-3-hydroxy-cis-palm-9-eoyl-[acyl-carrier protein]  (cytosol)
   Genes: NZ_AP025943_1_1175

81. 3-hydroxyacyl-[acyl-carrier-protein] dehydratase (n-C16:1) (rxn07978_c0), EC 4.2.1.59
   (R)-3-hydroxy-cis-palm-9-eoyl-[acyl-carrier protein] → H2O + trans-3-cis-9-palmitoleoyl-[acyl-carrier protein]  (cytosol)
   Genes: NZ_AP025943_1_2299

82. enoyl-[acyl-carrier-protein] reductase (NADH) (n-C16:1) (rxn08394_c0), EC 1.3.1.9
   H+ + NADH + trans-3-cis-9-palmitoleoyl-[acyl-carrier protein] ⇌ NAD + Hexadecenoyl-ACP  (cytosol)
   Genes: NZ_AP025943_1_99

83. enoyl-[acyl-carrier-protein] reductase (NADPH) (n-C16:1) (rxn08395_c0), EC 1.3.1.10, 1.3.1.104, 1.3.1.39
   H+ + NADPH + trans-3-cis-9-palmitoleoyl-[acyl-carrier protein] ⇌ NADP + Hexadecenoyl-ACP  (cytosol)
   Genes: NZ_AP025943_1_99

84. 3-oxoacyl-[acyl-carrier-protein] reductase (n-C18:0) (rxn07992_c0), EC 1.1.1.100
   H+ + NADPH + 3-Oxooctadecanoyl-[acyl-carrier protein] ⇌ NADP + R-3-Hydroxyoctadecanoyl-acyl-carrierprotein-  (cytosol)
   Genes: NZ_AP025943_1_1175

85. 3-hydroxyacyl-[acyl-carrier-protein] dehydratase (n-C18:0) (rxn07979_c0), EC 4.2.1.59
   R-3-Hydroxyoctadecanoyl-acyl-carrierprotein- → H2O + trans-octadec-2-enoyl-[acyl-carrier protein]  (cytosol)
   Genes: NZ_AP025943_1_2299
   KEGG R07764; MetaNetX MNXR94883

86. 3-oxoacyl-[acyl-carrier-protein] reductase (n-C18:1) (rxn07993_c0), EC 1.1.1.100
   H+ + NADPH + 3-oxo-cis-vacc-11-enoyl-[acyl-carrier protein] ⇌ NADP + (R)-3-hydroxy-cis-vacc-11-enoyl-[acyl-carrier protein]  (cytosol)
   Genes: NZ_AP025943_1_1175

87. 3-hydroxyacyl-[acyl-carrier-protein] dehydratase (n-C18:1) (rxn07980_c0), EC 4.2.1.59
   (R)-3-hydroxy-cis-vacc-11-enoyl-[acyl-carrier protein] → H2O + trans-3-cis-11-vacceoyl-[acyl-carrier protein]  (cytosol)
   Genes: NZ_AP025943_1_2299

88. enoyl-[acyl-carrier-protein] reductase (NADH) (n-C18:1) (rxn08398_c0), EC 1.3.1.9
   H+ + NADH + trans-3-cis-11-vacceoyl-[acyl-carrier protein] ⇌ NAD + Octadecenoyl-ACP  (cytosol)
   Genes: NZ_AP025943_1_99

89. enoyl-[acyl-carrier-protein] reductase (NADPH) (n-C18:1) (rxn08399_c0), EC 1.3.1.10, 1.3.1.104, 1.3.1.39
   H+ + NADPH + trans-3-cis-11-vacceoyl-[acyl-carrier protein] ⇌ NADP + Octadecenoyl-ACP  (cytosol)
   Genes: NZ_AP025943_1_99

90. fatty-acyl-ACP hydrolase (rxn09456_c0), EC 3.1.2.14
   H2O + Octadecanoyl-ACP → H+ + ACP + ocdca  (cytosol)

Genes: NZ_AP025943_1_908, NZ_AP025943_1_251, NZ_AP025943_1_750, NZ_AP025943_1_99, NZ_AP025943_1_2299, NZ_AP025943_1_1175, NZ_AP025943_1_421, NZ_AP025943_1_1271, NZ_AP025943_1_640, NZ_AP025943_1_922